Drug metabolism - other enzymes in Gardnerella pickettii JCP8017A
Subsystem of 1261062.4 (emmamglass/Gardnerella_Pangenome), a genome-scale metabolic model of Gardnerella pickettii JCP8017A. It holds 6 reactions and 5 genes.
The model file names no subsystems; reactions are grouped by the subsystem or pathway that their identifiers have in BiGG, VMH, KEGG or MetaCyc, so a group may be only a fragment of its pathway.
Identifiers like gvg:HMPREF0421_20441 are KEGG genes, often of other species, which seem to stand in for this genome's matching genes.

1. 6-Methylthiopurine 5'-Monophosphate Ribonucleotide:Diphosphate Phospho-D-Ribosyltransferase (rxn11766_c), EC 2.4.2.8
   6-Methylmercaptopurine + PRPP <=> 6-Methylthioinosine-5'-monophosphate + PPi + H+  (cytosol)
   Genes: gvg:HMPREF0421_20441

2. 6-Thioinosine 5'-Monophosphate:Diphosphate Phospho-D-Ribosyltransferase (rxn11765_c), EC 2.4.2.8
   Mercaptopurine + PRPP <=> 6-Thioinosine 5'-monophosphate + PPi + H+  (cytosol)
   Genes: gvg:HMPREF0421_20441

3. 6-thioinosine 5'-monophosphate:NAD+ oxidoreductase (rxn11768_c), EC 1.1.1.205
   6-Thioinosine 5'-monophosphate + H2O + NAD <=> 6-Thioxanthine 5'-monophosphate + NADH + H+  (cytosol)
   Genes: gvh:HMPREF9231_0768 or gvg:HMPREF0421_20943

4. 6-Thioxanthine 5'-Monophosphate:L-Glutamine Amido-Ligase (Amp-Forming) (rxn11772_c), EC 6.3.5.2
   6-Thioxanthine 5'-monophosphate + H2O + ATP + L-Glutamine <=> 6-Thioguanosine monophosphate + PPi + AMP + L-Glutamate + 3 H+  (cytosol)
   Genes: gvh:HMPREF9231_0973

5. 6-Thioguanosine Monophosphate:Diphosphate Phospho-D-Ribosyltransferase (rxn11773_c), EC 2.4.2.8
   Thioguanine + PRPP <=> PPi + H+ + 6-Thioguanosine monophosphate  (cytosol)
   Genes: gvg:HMPREF0421_20441

6. 5-fluorouridine:phosphate alpha-D-ribosyltransferase (rxn11757_c), EC 2.4.2.3
   5-FU + Ribose 1-phosphate => 5-Fluorouridine + Phosphate  (cytosol)
   Genes: psyt:DSAG12_03462